Organism: Saccharomyces cerevisiae
Category: Metabolite Pathway / Metabolic

Description
The biosynthesis of cardiolipin (CL) begins in the endoplasmic reticulum. Glycerone phosphate interacts with an NADPH resulting in the release of NADP and glycerol 3-phosphate. Glycerol 3-phosphate reacts with glycerol-3-phosphate O-acyltransferase resulting in the release of 1-acyl-sn-glycerol 3-phosphate (lysophosphatidic acid or LysoPA). The resulting compound reacts with an acyl-CoA via lysophosphatidate acyltransferase, resulting in the release of a phosphatidic acid (PA or 1,2-diacyl-sn-glycerol 3-phosphate). Phosphatidic acid is transported to the mitochondrial outer membrane. Once in, it gets transported into the mitochondrial inner membrane. The phosphatidic acid reacts with cytidine triphosphate through a phosphatidate cytidyltransferase resulting in the release of a CDP-diacylglycerol (CDP-DG). The resulting compound reacts with a glycerol 3-phosphate through a CDP-diacylglycerol-glycerol-3-phosphate 3-phosphatidyltransferase resulting in the release of cytidine monophosphate and phosphatidylglycerophosphate (PGP). PGP reacts with phosphatidylglycerophosphatase GEP4 resulting in the release of phosphatidylglycerol (PG). PG reacts with a CDP-DG through a cardiolipin synthase resulting in the release of CL and cytidine monophosphate. Cardiolipin remodelling begins with the removal of an acyl chain to form 1-monolysocardiolipin (1-MLCL) via the lipase Cld1p. This is followed by the enzyme Taz1p transferring an acyl chain from a phospholipid (e.g. phosphatidylcholine) to reform cardiolipin.

Proteins
Glycerol-3-phosphate O-acyltransferase 2 (GPT2, P36148); Glycerol-3-phosphate O-acyltransferase 1 (SCT1, P32784); acyl-CoA:lyso-phospholipid acyltransferase (ALE1, Q08548); Probable 1-acyl-sn-glycerol-3-phosphate acyltransferase (SLC1, P33333); Lipase 4 (TGL4, P36165); Lysophosphatidic acid:oleoyl-CoA acyltransferase 1 (LOA1, Q06508); Lipase 5 (TGL5, Q12043); CDP-diacylglycerol--glycerol-3-phosphate 3-phosphatidyltransferase (PGS1, P25578); Phosphatidate cytidylyltransferase, mitochondrial (TAM41, P53230); Phosphatidylglycerophosphatase GEP4, mitochondrial (GEP4, P38812); Protein UPS1, mitochondrial (UPS1, Q05776); Mitochondrial distribution and morphology protein 34 (MDM34, P53083); Phosphatidate cytidylyltransferase (CDS1, P38221); Mitochondrial distribution and morphology protein 35 (MDM35, O60200); Maintenance of mitochondrial morphology protein 1 (MMM1, P41800); Mitochondrial distribution and morphology protein 10 (MDM10, P18409); Mitochondrial distribution and morphology protein 12 (MDM12, Q92328); Cardiolipin synthase (CMP-forming) (CRD1, Q07560); lipase Cldp1 (CENPK1137D_3078, N1P9W4); transacylase Taz1p (CENPK1137D_1833, N1NWI7)

Metabolites
(2E)-Hexadecenoyl-CoA; 1-MLCL(0:0/16:0/16:0/16:0); 1-palmitoylglycerol 3-phosphate; 2-MLCL(10:0/15:0/20:1(11Z)/0:0); CDP-DG(10:0/15:0); CDP-DG(20:1(11Z)/27:1(11Z)); CL(10:0/15:0/20:1(11Z)/27:1(11Z)); Coenzyme A; Cytidine monophosphate; Cytidine triphosphate; Glycerol 3-phosphate; Glycerone phosphate; Hydrogen Ion; NADP; NADPH; PA(10:0/15:0); PG(16:0/16:0); PGP(16:0/16:0); Palmityl-CoA; Phosphate; Pyrophosphate; Water

Reactions and transport
1. Hydrogen Ion + Glycerone phosphate + NADPH => NADP + Glycerol 3-phosphate
2. (2E)-Hexadecenoyl-CoA + Glycerol 3-phosphate => Coenzyme A + 1-palmitoylglycerol 3-phosphate; enzyme: Glycerol-3-phosphate O-acyltransferase (GPT2, SCT1)
3. Palmityl-CoA + 1-palmitoylglycerol 3-phosphate => Coenzyme A + PA(10:0/15:0); enzyme: oleoyl-CoA: lysophosphatidate acyltransferase (LOA1, ALE1, TGL4, SLC1, TGL5)
4. Transport: PA(10:0/15:0) [Endoplasmic Reticulum] => PA(10:0/15:0) [Mitochondrial Outer Membrane]; transporter: ERMES COMPLEX (MMM1, MDM12, MDM10, MDM34)
5. Transport: PA(10:0/15:0) [Mitochondrial Outer Membrane] => PA(10:0/15:0) [Inner Membrane]; transporter: Ups1/Mdm35p heterodimer (UPS1, MDM35)
6. PA(10:0/15:0) + Cytidine triphosphate + Hydrogen Ion => CDP-DG(10:0/15:0) + Pyrophosphate; enzyme: Phosphatidate cytidylyltransferase (CDS1, TAM41); EC 2.7.7.41
7. CDP-DG(10:0/15:0) + Glycerol 3-phosphate => Cytidine monophosphate + PGP(16:0/16:0) + Hydrogen Ion; enzyme: CDP-diacylglycerol--glycerol-3-phosphate 3-phosphatidyltransferase (PGS1); EC 2.7.8.5
8. Water + PGP(16:0/16:0) => PG(16:0/16:0) + Phosphate; enzyme: Phosphatidylglycerophosphatase GEP4, mitochondrial (GEP4); EC 3.1.3.27
9. PG(16:0/16:0) + CDP-DG(20:1(11Z)/27:1(11Z)) => Cytidine monophosphate + CL(10:0/15:0/20:1(11Z)/27:1(11Z)) + Hydrogen Ion; enzyme: Cardiolipin synthase (CMP-forming) (CRD1); EC 2.7.8.41
10. CL(10:0/15:0/20:1(11Z)/27:1(11Z)) => CL(10:0/15:0/20:1(11Z)/27:1(11Z)) (the change is not specified)
11. CL(10:0/15:0/20:1(11Z)/27:1(11Z)) => 1-MLCL(0:0/16:0/16:0/16:0); enzyme: lipase Cldp1 (CENPK1137D_3078)
12. 1-MLCL(0:0/16:0/16:0/16:0) => 2-MLCL(10:0/15:0/20:1(11Z)/0:0)
13. 2-MLCL(10:0/15:0/20:1(11Z)/0:0) => 2-MLCL(10:0/15:0/20:1(11Z)/0:0) (the change is not specified)
14. 2-MLCL(10:0/15:0/20:1(11Z)/0:0) => CL(10:0/15:0/20:1(11Z)/27:1(11Z)); enzyme: transacylase Taz1p (CENPK1137D_1833)

References
PMID 8196651, PMID 7961476, PMID 15210723, PMID 7476212, PMID 8789261, PMID 9169874, PMID 11544256, PMID 8196765, PMID 24374639, PMID 7608137, PMID 1332308, PMID 8972579, PMID 8203164

Pathway: Cardiolipin Biosynthesis CL(10:0/15:0/20:1(11Z)/27:1(11Z)) (SMP0004072, PW004870)